Transport in an organism or community that the file does not name
Subsystem of ModelinRefCondition_dgdg161_c (bgoli/cbmpy-dev), a genome-scale metabolic model of an organism or community that the file does not name. It holds 35 reactions.
The model file names no subsystems; reactions are grouped by the subsystem or pathway that their identifiers have in BiGG, VMH, KEGG or MetaCyc, so a group may be only a fragment of its pathway.

1. ETOHtpp
   Ethanol [periplasm] <-> Ethanol [cytosol]

2. D-fructose transport in via proton symport (periplasm) (FRUt3)
   H+ [periplasm] + D-Fructose [periplasm] -> H+ [cytosol] + D-Fructose [cytosol]

3. sucrose ABC transporter (periplasm) (SUCRabcpp_syn)
   ATP [cytosol] + H2O [cytosol] + Sucrose [periplasm] -> ADP [cytosol] + H+ [cytosol] + Phosphate [cytosol] + Sucrose [cytosol]

4. pyruvate transport via diffusion (periplasm to cytosol) (PYRtpp)
   H+ [periplasm] + Pyruvate [periplasm] <-> H+ [cytosol] + Pyruvate [cytosol]

5. spermidine transport in via proton symport (SPMDt2pp)
   H+ [periplasm] + Spermidine [periplasm] -> H+ [cytosol] + Spermidine [cytosol]

6. alpha-ketoglutarate transport via diffusion (periplasm to cytosol) (AKGtpp)
   H+ [periplasm] + 2-Oxoglutarate [periplasm] <-> H+ [cytosol] + 2-Oxoglutarate [cytosol]

7. Cobalt (Co+2) ABC transporter (periplasm) (COBALT2abcpp_syn)
   ATP [cytosol] + H2O [cytosol] + Co2+ [periplasm] -> ADP [cytosol] + H+ [cytosol] + Phosphate [cytosol] + Co2+ [cytosol]

8. ARGDH
   H2O [cytosol] + L-Arginine [cytosol] + FAD [cytosol] -> Ammonium [cytosol] + 5-Guanidino-2-oxopentanoate [cytosol] + FADH2 [extracellular space]

9. Photon transport ext (PHOtex)
   Photon [extracellular space] <-> Photon [periplasm]

10. Photon transport pp (PHOtpp)
   Photon [periplasm] <-> Photon [cytosol]

11. Copper (Cu+2) ABC transporter (periplasm) (CU2abcpp_syn)
   ATP [cytosol] + H2O [cytosol] + Cu2+ [periplasm] -> ADP [cytosol] + H+ [cytosol] + Phosphate [cytosol] + Cu2+ [cytosol]

12. Copper (Cu+2) ABC transporter (periplasm) (CU2abcu_syn), EC 3.6.3, 3.6.3.4
   ATP [cytosol] + H2O [cytosol] + Cu2+ [cytosol] -> ADP [cytosol] + H+ [cytosol] + Phosphate [cytosol] + Cu2+ [thylakoid lumen]

13. Active co2 transporter facilitator (tilacoide) (NDH1_3u)
   3 H+ [cytosol] + H2O [cytosol] + NADPH [cytosol] + Plastoquinone [thylakoid lumen] + CO2 [periplasm] -> NADP+ [cytosol] + Bicarbonate [cytosol] + 3 H+ [thylakoid lumen] + Plastoquinol [thylakoid lumen]

14. succinate transport via diffusion (periplasm to cytosol) (SUCCtpp)
   H+ [periplasm] + Succinate [periplasm] <-> H+ [cytosol] + Succinate [cytosol]

15. SUCD2pp
   Plastoquinone [periplasm] + FADH2 [extracellular space] -> Plastoquinol [periplasm] + FAD [cytosol]

16. glycine transport via ABC system (GLYabcpp)
   ATP [cytosol] + H2O [cytosol] + Glycine [periplasm] -> ADP [cytosol] + H+ [cytosol] + Phosphate [cytosol] + Glycine [cytosol]

17. Glucosylglycerol transport via diffusion (extracellular to periplasm) (GLCGLYCtex)
   2-(beta-D-Glucosyl)-sn-glycerol [extracellular space] <-> 2-(beta-D-Glucosyl)-sn-glycerol [periplasm]

18. Glucosylglycerol ABC transporter (periplasm) (GLCGLYCabcpp_syn)
   ATP [cytosol] + H2O [cytosol] + 2-(beta-D-Glucosyl)-sn-glycerol [periplasm] -> ADP [cytosol] + H+ [cytosol] + Phosphate [cytosol] + 2-(beta-D-Glucosyl)-sn-glycerol [cytosol]

19. pyruvate transport via diffusion (periplasm to cytosol) (CITtpp)
   H+ [periplasm] + Citrate [periplasm] <-> H+ [cytosol] + Citrate [cytosol]

20. SUCD2u
   Plastoquinone [thylakoid lumen] + FADH2 [extracellular space] -> Plastoquinol [thylakoid lumen] + FAD [cytosol]

21. Ni (Ni+2) transport via diffusion (extracellular to periplasm) (Ni2tex)
   nickel [extracellular space] <-> nickel [periplasm]

22. Nickle (Ni+2) ABC transporter (periplasm) (NI2abcpp_syn)
   ATP [cytosol] + H2O [cytosol] + nickel [periplasm] -> ADP [cytosol] + H+ [cytosol] + Phosphate [cytosol] + nickel [cytosol]

23. L-serine transport via ABC system (periplasm) (SERabcpp)
   ATP [cytosol] + H2O [cytosol] + L-Serine [periplasm] -> ADP [cytosol] + H+ [cytosol] + Phosphate [cytosol] + L-Serine [cytosol]

24. NDH2_pp
   H+ [cytosol] + NADH [cytosol] + Plastoquinone [periplasm] -> NAD+ [cytosol] + Plastoquinol [periplasm]

25. Malate transport via diffusion (periplasm to cytosol) (MALtpp)
   H+ [periplasm] + L-Malate [periplasm] <-> H+ [cytosol] + L-Malate [cytosol]

26. Potasium transport via diffusion (extracellular to periplasm) (Kex)
   potassium [extracellular space] <-> potassium [periplasm]

27. Potasium ireversible transport (periplasm) (Ktpp)
   H+ [periplasm] + potassium [periplasm] -> H+ [cytosol] + potassium [cytosol]

28. TRAP system glutamate simport (periplasm) (GLUttrappp)
   H+ [periplasm] + L-Glutamate [periplasm] -> H+ [cytosol] + L-Glutamate [cytosol]

29. fumarate transport via diffusion (periplasm to cytosol) (FUMtpp)
   H+ [periplasm] + Fumarate [periplasm] <-> H+ [cytosol] + Fumarate [cytosol]

30. Active co2 transporter facilitator (periplasm) (NDH1_4pp)
   3 H+ [cytosol] + H2O [cytosol] + NADPH [cytosol] + Plastoquinone [periplasm] + CO2 [periplasm] -> NADP+ [cytosol] + Bicarbonate [cytosol] + 3 H+ [periplasm] + Plastoquinol [periplasm]

31. O2 transport (diffusion), pp (O2tc)
   O2 [periplasm] <-> O2 [cytosol]

32. BiomassPept
   Peptidoglycan subunit of Synechocystis sp. PCC8603 [periplasm] + 0.83 ATP [cytosol] + 0.83 H2O [cytosol] -> 0.83 ADP [cytosol] + 0.83 Phosphate [cytosol] + 0.83 H+ [cytosol] + Biomass Peptidoglycan [periplasm]

33. 23DBtex
   butane-2,3-diol [extracellular space] <-> butane-2,3-diol [periplasm]

34. 23DBtpp
   butane-2,3-diol [periplasm] <-> butane-2,3-diol [cytosol]

35. iron (III) transport via ABC system (FE3abc), EC 3.6.3.30
   ATP [cytosol] + H2O [cytosol] + Fe3+ [periplasm] -> ADP [cytosol] + H+ [cytosol] + Phosphate [cytosol] + Fe3+ [cytosol]